Gut microbiome atlas model msp_0732: Phenylalanine metabolism
Organism: Clostridiales bacterium CIM:MAG 442 (metagenomic species pangenome msp_0732)
8 reactions.
The model file names no subsystems; reactions are grouped by the subsystem or pathway that their identifiers have in BiGG, VMH, KEGG or MetaCyc, so a group may be only a fragment of its pathway.

reaction | equation | compartment | EC | gene rule | PMID
rxn00171: acetaldehyde:NAD+ oxidoreductase (CoA-acetylating) | NAD + CoA + Acetaldehyde -> NADH + Acetyl-CoA + H+ | cytosol | 1.2.1.10 | - | -
rxn00493: L-Phenylalanine:2-oxoglutarate aminotransferase | 2-Oxoglutarate + L-Phenylalanine <-> L-Glutamate + Phenylpyruvate | cytosol | 2.6.1.1, 2.6.1.1, 2.6.1.9, 2.6.1.5, 2.6.1.57, 2.6.1.58, 2.6.1.9 | - | -
rxn00598: Succinyl-CoA:acetyl-CoA C-acyltransferase | CoA + 3-Oxoadipyl-CoA -> Acetyl-CoA + Succinyl-CoA | cytosol | 2.3.1.16, 2.3.1.174 | - | -
rxn01037: N-Benzoylglycine amidohydrolase | H2O + Hippurate <-> Glycine + Benzoate | cytosol | 3.5.1.32 | - | -
rxn01426: S-Adenosyl-L-methionine:caffeoyl-CoA 3-O-methyltransferase | S-Adenosyl-L-methionine + Caffeoyl-CoA -> S-Adenosyl-homocysteine + H+ + Feruloyl-CoA | cytosol | 2.1.1.104 | - | -
rxn01610: Phenylpropanoate:NAD+ delta2-oxidoreductase | NADH + H+ + (E)-Cinnamate -> NAD + Phenylpropanoate | cytosol | 1.3.1.31 | - | -
rxn01843: 2-phenylacetamide amidohydrolase | H2O + H+ + 2-Phenylacetamide <-> NH3 + PACT | cytosol | 3.5.1.4 | - | -
rxn01842: Phenylacetate:CoA ligase | ATP + CoA + PACT -> PPi + AMP + Phenylacetyl-CoA | cytosol | 6.2.1.30 | - | -